One subsystem of SRR9221952.asm1 (Gibbons-Lab/2021_microbiome_course_data), a genome-scale metabolic model of an organism or community that the file does not name: 5 reactions and 3 genes.
The model file names no subsystems; reactions are grouped by the subsystem or pathway that their identifiers have in BiGG, VMH, KEGG or MetaCyc, so a group may be only a fragment of its pathway.

1. Adenylate kinase (d form)
   DAMP + DATP <=> 2 DADP  (cytosol)
   Genes: k141_1368_57

2. ADPglucose diphosphatase, EC 3.6.1.13, 3.6.1.21, 3.6.1.9
   ADPglucose + H2O => AMP + D-Glucose 1-phosphate + 2 H+  (cytosol)
   Genes: k141_31_86

3. Adenylate kinase
   CMP + CTP <=> 2 CDP  (cytosol)
   Genes: k141_532_1

4. Adenylate kinase
   CTP + DCMP <=> CDP + DCDP  (cytosol)
   Genes: k141_532_1

5. Sulfate adenylyltransferase, EC 2.7.7.4
   ATP + H+ + Sulfate => Adenosine 5'-phosphosulfate + Diphosphate  (cytosol)

Genes: k141_1368_57, k141_31_86, k141_532_1

Subsystem: Nucleotides